# Glycolysis / Gluconeogenesis - Clostridium perfringens SM101
KEGG pathway cpr00010
Organism: Clostridium perfringens SM101 (Prokaryotes > Bacteria > Clostridia > Clostridium)
Derived from the reference map by orthology, which does not show that the pathway is active here.
Class: Metabolism > Carbohydrate metabolism

Glycolysis is the process of converting glucose into pyruvate and generating small amounts of ATP (energy) and NADH (reducing power). It is a central pathway that produces important precursor metabolites: six-carbon compounds of glucose-6P and fructose-6P and three-carbon compounds of glycerone-P, glyceraldehyde-3P, glycerate-3P, phosphoenolpyruvate, and pyruvate. Acetyl-CoA, another important precursor metabolite, is produced by oxidative decarboxylation of pyruvate. When the enzyme genes of this pathway are examined in completely sequenced genomes, the reaction steps of three-carbon compounds from glycerone-P to pyruvate form a conserved core module, which is found in almost all organisms and which sometimes contains operon structures in bacterial genomes. Gluconeogenesis is a synthesis pathway of glucose from noncarbohydrate precursors. It is essentially a reversal of glycolysis with minor variations of alternative paths.

## Glycolysis (Embden-Meyerhof pathway), glucose => pyruvate (module M00001, complete in this genome)
1) alpha-D-Glucose => alpha-D-Glucose 6-phosphate. ATP + alpha-D-Glucose <=> ADP + alpha-D-Glucose 6-phosphate (R01786, EC 2.7.1.2). Catalysed by glucokinase: CPR_0098.
2) alpha-D-Glucose 6-phosphate <=> D-Fructose 6-phosphate (R13199, EC 5.3.1.9). Catalysed by glucose-6-phosphate isomerase: pgi (CPR_2252).
3) D-Fructose 6-phosphate => D-Fructose 1,6-bisphosphate. ATP + D-Fructose 6-phosphate <=> ADP + D-Fructose 1,6-bisphosphate (R00756, EC 2.7.1.11). Catalysed by 6-phosphofructokinase 1: pfkA (CPR_0341); ATP-dependent phosphofructokinase / diphosphate-dependent phosphofructokinase: CPR_1203, CPR_1446.
4) D-Fructose 1,6-bisphosphate <=> Glycerone phosphate + D-Glyceraldehyde 3-phosphate (R01068, EC 4.1.2.13). Catalysed by fructose-bisphosphate aldolase, class II: fba (CPR_1350).
5) Glycerone phosphate <=> D-Glyceraldehyde 3-phosphate. D-Glyceraldehyde 3-phosphate <=> Glycerone phosphate (R01015, EC 5.3.1.1). Catalysed by triosephosphate isomerase (TIM): tpiA (CPR_1299).
6) D-Glyceraldehyde 3-phosphate <=> 3-Phospho-D-glyceroyl phosphate. D-Glyceraldehyde 3-phosphate + Orthophosphate + NAD+ <=> 3-Phospho-D-glyceroyl phosphate + NADH + H+ (R01061, EC 1.2.1.12). Catalysed by glyceraldehyde 3-phosphate dehydrogenase (phosphorylating): gap (CPR_1301).
7) 3-Phospho-D-glyceroyl phosphate <=> 3-Phospho-D-glycerate. ATP + 3-Phospho-D-glycerate <=> ADP + 3-Phospho-D-glyceroyl phosphate (R01512, EC 2.7.2.3). Catalysed by phosphoglycerate kinase: pgk (CPR_1300).
8) 3-Phospho-D-glycerate <=> 2-Phospho-D-glycerate. 2-Phospho-D-glycerate <=> 3-Phospho-D-glycerate (R01518, EC 5.4.2.12). Catalysed by 2,3-bisphosphoglycerate-independent phosphoglycerate mutase: gpmI (CPR_1298).
9) 2-Phospho-D-glycerate <=> Phosphoenolpyruvate. 2-Phospho-D-glycerate <=> Phosphoenolpyruvate + H2O (R00658, EC 4.2.1.11). Catalysed by enolase 1/2/3: eno (CPR_1295).
10) Phosphoenolpyruvate => Pyruvate. ATP + Pyruvate <=> ADP + Phosphoenolpyruvate (R00200, EC 2.7.1.40). Catalysed by pyruvate kinase: pyk_1 (CPR_0342), CPR_1103, pyk (CPR_2116).

## Further reactions
* Pyruvate <=> Acetyl-CoA. 2 Reduced ferredoxin + Acetyl-CoA + CO2 + 2 H+ <=> 2 Oxidized ferredoxin + Pyruvate + CoA (R01196, EC 1.2.7.1). Catalysed by pyruvate-ferredoxin/flavodoxin oxidoreductase: nifJ (CPR_2032).
* alpha-D-Glucose <=> beta-D-Glucose (R01602, EC 5.1.3.3). Catalysed by aldose 1-epimerase: CPR_1344.
* beta-D-Glucose => beta-D-Glucose 6-phosphate. ATP + beta-D-Glucose <=> ADP + beta-D-Glucose 6-phosphate (R01600, EC 2.7.1.2). Catalysed by glucokinase: CPR_0098.
* alpha-D-Glucose 6-phosphate <=> beta-D-Glucose 6-phosphate (R02739, EC 5.3.1.9). Catalysed by glucose-6-phosphate isomerase: pgi.
* alpha-D-Glucose 6-phosphate <=> beta-D-Fructose 6-phosphate (R02740, EC 5.3.1.9). Catalysed by glucose-6-phosphate isomerase: pgi.
* D-Fructose 6-phosphate <=> D-Fructose 1,6-bisphosphate. Diphosphate + D-Fructose 6-phosphate <=> Orthophosphate + D-Fructose 1,6-bisphosphate (R00764, EC 2.7.1.90). Catalysed by ATP-dependent phosphofructokinase / diphosphate-dependent phosphofructokinase: CPR_1203, CPR_1446.
* D-Glyceraldehyde 3-phosphate => 3-Phospho-D-glycerate. D-Glyceraldehyde 3-phosphate + NADP+ + H2O <=> 3-Phospho-D-glycerate + NADPH + H+ (R01058, EC 1.2.1.9). Catalysed by glyceraldehyde-3-phosphate dehydrogenase (NADP+): gapN (CPR_2434).
* Pyruvate <=> Phosphoenolpyruvate. ATP + Pyruvate + Orthophosphate <=> AMP + Phosphoenolpyruvate + Diphosphate (R00206, EC 2.7.9.1). Catalysed by pyruvate, orthophosphate dikinase: ppdK (CPR_1983).
* Acetaldehyde <=> Acetate. Acetaldehyde + NAD+ + H2O <=> Acetate + NADH + H+ (R00710, EC 1.2.1.3). Catalysed by aldehyde dehydrogenase (NAD+): CPR_2296.
* (S)-Lactate <=> Pyruvate. (S)-Lactate + NAD+ <=> Pyruvate + NADH + H+ (R00703, EC 1.1.1.27). Catalysed by L-lactate dehydrogenase: ldh (CPR_0102).
* Ethanol <=> Acetaldehyde. Ethanol + NAD+ <=> Acetaldehyde + NADH + H+ (R00754, EC 1.1.1.1). Catalysed by acetaldehyde dehydrogenase / alcohol dehydrogenase: adhE (CPR_2540); alcohol dehydrogenase: CPR_0442.
* D-Glucose 1-phosphate <=> alpha-D-Glucose 6-phosphate (R00959, EC 5.4.2.2). Catalysed by phosphoglucomutase: CPR_1841.
* D-Glucose => alpha-D-Glucose 6-phosphate. Protein N(pi)-phospho-L-histidine + D-Glucose <=> Protein histidine + alpha-D-Glucose 6-phosphate (R02738, EC 2.7.1.199). Catalysed by sugar PTS system EIIA component: CPR_0092; glucose PTS system EIICBA or EIICB component: ptsG (CPR_2124).
* Salicin => Salicin 6-phosphate. Protein N(pi)-phospho-L-histidine + Salicin <=> Protein histidine + Salicin 6-phosphate (R04394, EC 2.7.1.-). Catalysed by sugar PTS system EIIA component: CPR_0092.
* Salicin 6-phosphate => beta-D-Glucose 6-phosphate. Salicin 6-phosphate + H2O <=> Salicyl alcohol + beta-D-Glucose 6-phosphate (R05134, EC 3.2.1.86). Catalysed by 6-phospho-beta-glucosidase: CPR_2295, CPR_2603.
* Arbutin => Arbutin 6-phosphate. Protein N(pi)-phospho-L-histidine + Arbutin <=> Protein histidine + Arbutin 6-phosphate (R05132, EC 2.7.1.-). Catalysed by sugar PTS system EIIA component: CPR_0092.
* Arbutin 6-phosphate => beta-D-Glucose 6-phosphate. Arbutin 6-phosphate + H2O <=> Hydroquinone + beta-D-Glucose 6-phosphate (R05133, EC 3.2.1.86). Catalysed by 6-phospho-beta-glucosidase: CPR_2295, CPR_2603.

## Compounds on the reference map, across all species
Pyruvate; Acetyl-CoA; D-Glucose; Acetate; Oxaloacetate; Thiamin diphosphate; Phosphoenolpyruvate; Acetaldehyde; D-Fructose 6-phosphate; D-Glucose 1-phosphate; Glycerone phosphate; D-Glyceraldehyde 3-phosphate; (S)-Lactate; 3-Phospho-D-glycerate; beta-D-Glucose; 3-Phospho-D-glyceroyl phosphate; alpha-D-Glucose; D-Fructose 1,6-bisphosphate; Ethanol; 2-Phospho-D-glycerate; alpha-D-Glucose 6-phosphate; 2,3-Bisphospho-D-glycerate; beta-D-Glucose 6-phosphate; Salicin; 2-(alpha-Hydroxyethyl)thiamine diphosphate; Arbutin; Arbutin 6-phosphate; Salicin 6-phosphate; Enzyme N6-(lipoyl)lysine; Enzyme N6-(dihydrolipoyl)lysine; [Dihydrolipoyllysine-residue acetyltransferase] S-acetyldihydrolipoyllysine

## Modules complete in this genome
* Glycolysis, core module involving three-carbon compounds (M00002)
* Glycolysis (Embden-Meyerhof pathway), glucose => pyruvate (M00001)
* Pyruvate oxidation, pyruvate => acetyl-CoA (M00307)

## Related pathways
* Pentose phosphate pathway; Starch and sucrose metabolism; Pyruvate metabolism; Propanoate metabolism; Carbon fixation by Calvin cycle
